One subsystem of Lactobacillus plantarum strain 8 RA-3 (Tjmoutinho/Lactobacillus), a genome-scale metabolic model of Lactiplantibacillus plantarum: 3 reactions and 1 gene.
The model file names no subsystems; reactions are grouped by the subsystem or pathway that their identifiers have in BiGG, VMH, KEGG or MetaCyc, so a group may be only a fragment of its pathway.

1. L-Isoleucine:2-oxoglutarate aminotransferase, EC 2.6.1.42
   2-Oxoglutarate + L-Isoleucine <-> L-Glutamate + 3MOP  (cytosol)
   Genes: 1590_._172_._peg_._1291

2. L-Valine:2-oxoglutarate aminotransferase, EC 2.6.1.42, 2.6.1.6
   2-Oxoglutarate + L-Valine <-> L-Glutamate + 3-Methyl-2-oxobutanoate  (cytosol)
   Genes: 1590_._172_._peg_._1291

3. L-Leucine:2-oxoglutarate aminotransferase, EC 2.6.1.42, 2.6.1.6, 2.6.1.67
   2-Oxoglutarate + L-Leucine <-> L-Glutamate + 4MOP  (cytosol)
   Genes: 1590_._172_._peg_._1291

Subsystem: Valine, leucine and isoleucine degradation